A KEGG organism pathway
Organism: Pseudarthrobacter sp. L1SW (Prokaryotes > Bacteria > Actinomycetota > Pseudarthrobacter)
Genes are placed on KEGG's reference pathway by orthology. The organism may not use every step.
Only part of this genome's gene assignments is listed here.

Reactions:
  Benzoyl phosphate => Benzoate. Benzoyl phosphate + H2O <=> Benzoate + Orthophosphate (R01421, EC 3.6.1.7). Catalysed by acylphosphatase: KTR40_04400.
  Phenol => Catechol. Phenol + Oxygen + NADPH + H+ <=> Catechol + NADP+ + H2O (R00815, EC 1.14.13.7). Catalysed by phenol 2-monooxygenase (NADPH): KTR40_17350.
  Crotonoyl-CoA => (S)-3-Hydroxybutanoyl-CoA. (S)-3-Hydroxybutanoyl-CoA <=> Crotonoyl-CoA + H2O (R03026, EC 4.2.1.17). Catalysed by enoyl-CoA hydratase: KTR40_02605.
  Benzamide => Benzoate. Benzamide + H2O <=> Benzoate + Ammonia (R05590, EC 3.5.1.4). Catalysed by amidase: KTR40_00260, KTR40_01195, KTR40_16865.

The pathway described above: Aminobenzoate degradation - Pseudarthrobacter sp. L1SW
KEGG pathway psls00627
Class: Metabolism > Xenobiotics biodegradation and metabolism
